One subsystem of Path2Models BMID000000142019, a genome-scale metabolic model of Deferribacter desulfuricans (strain DSM 14783 / JCM 11476 / NBRC 101012 / SSM1): 3 reactions and 7 genes.
The model assigns no subsystems; reactions are grouped by the KEGG pathway of their KEGG reaction, so a group may be only a fragment of its pathway. Arrows are two-way because the pipeline did not curate directions.

- D-xylulose 5-phosphate(2-) <=> D-ribulose 5-phosphate(2-) in the intracellular. D-Ribulose-5-phosphate 3-epimerase (EC 5.1.3.1), encoded by DEFDS_2125 or MetaCyc_GJ90_2121_MONOMER.
- H(+) + diphosphate(3-) + UDP-D-glucose(2-) <=> H(+) + UTP (3-) + alpha-D-glucose 1-phosphate(2-) in the intracellular. UTP:alpha-D-glucose-1-phosphate uridylyltransferase (EC 2.7.7.9), encoded by DEFDS_1708 or MetaCyc_GJ90_1697_MONOMER.
- H2O + UDP-D-glucose(2-) + 2 NAD(+) <=> 3 H(+) + 2 NADH(2-) + UDP-alpha-D-glucuronate(3-) in the intracellular. UDP-glucose:NAD+ 6-oxidoreductase (EC 1.1.1.22), encoded by DEFDS_0115 or MetaCyc_GJ90_340_MONOMER or MetaCyc_GJ90_117_MONOMER.

Subsystem: Pentose and glucuronate interconversions